One subsystem of 28445.10 (emmamglass/ProbioticsAndWomensHealth), a genome-scale metabolic model of Mycobacterium intermedium: 19 reactions and 10 genes.
The model file names no subsystems; reactions are grouped by the subsystem or pathway that their identifiers have in BiGG, VMH, KEGG or MetaCyc, so a group may be only a fragment of its pathway.
The model names genes by KEGG entries, such as aer:AERYTH_15890. These are probably homologs, not this organism's own genes.

1. rxn04323, EC 1.14.13.185
   YC-17 + NADPH + O2 + H+ -> Neomethymycin + H2O + NADP  (cytosol)
   Genes: ag:AAC68886

2. rxn04324
   NADPH + O2 + H+ + YC-17 -> Methymycin + H2O + NADP  (cytosol)
   Genes: ag:AAC68886

3. rxn04325
   Narbomycin + NADPH + O2 + H+ -> Pikromycin + H2O + NADP  (cytosol)
   Genes: ag:AAC68886

4. R06453
   6 NADPH + 13 H+ + Malonyl-CoA + 6 L-methylmalonyl-CoA -> 8,8a-Deoxyoleandolide + H2O + 6 NADP + 7 CoA + 7 CO2  (cytosol)
   Genes: ag:AAF82408

5. S-Adenosyl-L-Methionine:Erythromycin-C 3''-O-Methyltransferase, EC 2.1.1.254
   Abomacetin + S-Adenosyl-homocysteine + H+ <-> Erythromycin C + S-Adenosyl-L-methionine  (cytosol)
   Genes: aer:AERYTH_15890

6. S-Adenosyl-L-Methionine:Erythromycin-D 3''-O-Methyltransferase, EC 2.1.1.254
   Erythromycin B + S-Adenosyl-homocysteine + H+ <-> Erythromycin D + S-Adenosyl-L-methionine  (cytosol)
   Genes: aer:AERYTH_15890

7. R06458
   5 NADPH + 11 H+ + Malonyl-CoA + 5 L-methylmalonyl-CoA -> 10-Deoxymethynolide + 2 H2O + 5 NADP + 6 CoA + 6 CO2  (cytosol)
   Genes: ag:AAC69330

8. R06459
   5 NADPH + 12 H+ + Malonyl-CoA + 6 L-methylmalonyl-CoA -> Narbonolide + 2 H2O + 5 NADP + 7 CoA + 7 CO2  (cytosol)
   Genes: ag:AAC69330

9. R06449
   5-O-beta-D-Mycaminosyltylactone + 3 NADPH + 3 O2 + 3 H+ -> 4 H2O + 3 NADP + 5-O-beta-D-Mycaminosyltylonolide  (cytosol)
   Genes: ag:AAA21341

10. rxn04312, EC 2.4.1.317
   dTDP-6-deoxy-D-allose + 5-O-beta-D-Mycaminosyltylonolide <-> Demethyllactenocin + dTDP  (cytosol)
   Genes: ag:CAA06512

11. Propanoyl-Coa:(2S)-Methylmalonyl-Coa Malonyltransferase (Cyclizing), EC 2.3.1.94
   6 Methylmalonyl-CoA + 6 NADPH + 12 H+ + Propionyl-CoA -> 6-Deoxyerythronolide B + H2O + 6 NADP + 7 CoA + 6 CO2  (cytosol)
   Genes: sen:SACE_0724

12. R06483
   9 NADPH + 21 H+ + 7 Malonyl-CoA + Isobutyryl-CoA + 5 L-methylmalonyl-CoA <-> 6 H2O + 9 NADP + 13 CoA + 12 CO2 + 6,8a-Seco-6,8a-deoxy-5-oxoavermectin ''1b'' aglycone  (cytosol)
   Genes: sma:SAVERM_942 or sma:SAVERM_943

13. rxn04331, EC 1.14.-.-
   6,8a-Seco-6,8a-deoxy-5-oxoavermectin ''1b'' aglycone + NADPH + O2 <-> 5-Oxoavermectin ''1b'' aglycone + H2O + NADP + H+  (cytosol)
   Genes: sma:SAVERM_941

14. R06482
   9 NADPH + 21 H+ + 7 Malonyl-CoA + Isobutyryl-CoA + 5 L-methylmalonyl-CoA <-> 5 H2O + 9 NADP + 13 CoA + 12 CO2 + 6,8a-Seco-6,8a-deoxy-5-oxoavermectin ''2b'' aglycone  (cytosol)
   Genes: sma:SAVERM_942 or sma:SAVERM_943

15. rxn04329, EC 1.14.-.-
   6,8a-Seco-6,8a-deoxy-5-oxoavermectin ''2b'' aglycone + NADPH + O2 <-> 5-Oxoavermectin ''2b'' aglycone + H2O + NADP + H+  (cytosol)
   Genes: sma:SAVERM_941

16. R06480
   2-Methylbutyryl-CoA + 9 NADPH + 21 H+ + 7 Malonyl-CoA + 5 L-methylmalonyl-CoA <-> 5 H2O + 9 NADP + 13 CoA + 12 CO2 + 6,8a-Seco-6,8a-deoxy-5-oxoavermectin ''2a'' aglycone  (cytosol)
   Genes: sma:SAVERM_942 or sma:SAVERM_943

17. rxn04326, EC 1.14.-.-
   6,8a-Seco-6,8a-deoxy-5-oxoavermectin ''2a'' aglycone + NADPH + O2 <-> 5-Oxoavermectin ''2a'' aglycone + H2O + NADP + H+  (cytosol)
   Genes: sma:SAVERM_941

18. R06481
   9 NADPH + 21 H+ + 7 Malonyl-CoA + 2-Methylbutyryl-CoA + 5 L-methylmalonyl-CoA <-> 6 H2O + 9 NADP + 13 CoA + 12 CO2 + 6,8a-Seco-6,8a-deoxy-5-oxoavermectin ''1a'' aglycone  (cytosol)
   Genes: sma:SAVERM_942 or sma:SAVERM_943

19. rxn04328, EC 1.14.-.-
   6,8a-Seco-6,8a-deoxy-5-oxoavermectin ''1a'' aglycone + NADPH + O2 <-> 5-Oxoavermectin ''1a'' aglycone + H2O + NADP + H+  (cytosol)
   Genes: sma:SAVERM_941

Subsystem: Biosynthesis of 12-, 14- and 16-membered macrolides